Cardiolipin Biosynthesis CL(16:0/18:0/18:1(9Z)/14:0) (SMP0693594)

Organism: Rattus norvegicus
Category: Metabolite Pathway / Metabolic
Propagated by homology from SMP0238061

Summary
Cardiolipin (CL) is an important component of the inner mitochondrial membrane where it constitutes about 20% of the total lipid composition. It is essential for the optimal function of numerous enzymes that are involved in mitochondrial energy metabolism (Wikipedia). Cardiolipin biosynthesis occurs mainly in the mitochondria, but there also exists an alternative synthesis route for CDP-diacylglycerol that takes place in the endoplasmic reticulum. This second route may supplement this pathway. All membrane-localized enzymes are coloured dark green in the image. First, dihydroxyacetone phosphate (or glycerone phosphate) from glycolysis is used by the cytosolic enzyme glycerol-3-phosphate dehydrogenase [NAD(+)] to synthesize sn-glycerol 3-phosphate. Second, the mitochondrial outer membrane enzyme glycerol-3-phosphate acyltransferase esterifies an acyl-group to the sn-1 position of sn-glycerol 3-phosphate to form 1-acyl-sn-glycerol 3-phosphate (lysophosphatidic acid or LPA). Third, the enzyme 1-acyl-sn-glycerol-3-phosphate acyltransferase converts LPA into phosphatidic acid (PA or 1,2-diacyl-sn-glycerol 3-phosphate) by esterifying an acyl-group to the sn-2 position of the glycerol backbone. PA is then transferred to the inner mitochondrial membrane to continue cardiolipin synthesis. Fourth, magnesium-dependent phosphatidate cytidylyltransferase catalyzes the conversion of PA into CDP-diacylglycerol. Fifth, CDP-diacylglycerol--glycerol-3-phosphate 3-phosphatidyltransferase synthesizes phosphatidylglycerophosphate (PGP). Sixth, phosphatidylglycerophosphatase and protein-tyrosine phosphatase dephosphorylates PGP to form phosphatidylglycerol (PG). Last, cardiolipin synthase catalyzes the synthesis of cardiolipin by transferring a phosphatidyl group from a second CDP-diacylglycerol to PG. It requires a divalent metal cation cofactor.

References
PMID 15057822, PMID 22673903, PMID 15489334, PMID 15632090